One subsystem of Path2Models BMID000000142569, a genome-scale metabolic model of Streptococcus suis A7: 20 reactions and 13 genes.
The model assigns no subsystems; reactions are grouped by the KEGG pathway of their KEGG reaction, so a group may be only a fragment of its pathway. Arrows are two-way because the pipeline did not curate directions.

1. oxalosuccinate carboxy-lyase (2-oxoglutarate-forming), EC 1.1.1.41, 1.1.1.42, 4.1.1.-
   H(+) + oxalatosuccinate(3-) <-> CO(2) + 2-oxoglutarate  (intracellular)
   Genes: SSUA7_1054
   KEGG R00268

2. Isocitrate:NAD+ oxidoreductase (decarboxylating), EC 1.1.1.286, 1.1.1.41
   NAD(+) + isocitrate(3-) <-> NADH(2-) + CO(2) + 2-oxoglutarate  (intracellular)
   Genes: SSUA7_1054
   KEGG R00709

3. 2-oxoglutarate:ferredoxin oxidoreductase (decarboxylating), EC 1.2.7.3
   2 H(+) + CO(2) + 2 reduced ferredoxin + succinyl-CoA(5-) <-> CoA + 2 oxidized ferredoxin + 2-oxoglutarate  (intracellular)
   Genes: SSUA7_1658
   KEGG R01197

4. R00621, EC 1.2.4.2
   2 H(+) + 2-oxoglutarate + Thiamine diphosphate <-> CO(2) + 3-Carboxy-1-hydroxypropyl-ThPP  (intracellular)
   Genes: SSUA7_1658
   KEGG R00621

5. R03316, EC 1.2.4.2
   [Dihydrolipoyllysine-residue succinyltransferase] S-succinyldihydrolipoyllysine + Thiamine diphosphate <-> 3-Carboxy-1-hydroxypropyl-ThPP + Enzyme N6-(lipoyl)lysine  (intracellular)
   Genes: SSUA7_1658
   KEGG R03316

6. R03270, EC 1.2.4.1
   H(+) + [Dihydrolipoyllysine-residue acetyltransferase] S-acetyldihydrolipoyllysine + Thiamine diphosphate <-> 2-Hydroxyethyl-ThPP + Enzyme N6-(lipoyl)lysine  (intracellular)
   Genes: SSUA7_1660 or SSUA7_1661 or SSUA7_1658 or SSUA7_1659
   KEGG R03270

7. pyruvate:thiamin diphosphate acetaldehydetransferase (decarboxylating), EC 1.2.4.1, 2.2.1.6, 4.1.1.1
   H(+) + H(+) + pyruvate + Thiamine diphosphate <-> CO(2) + 2-Hydroxyethyl-ThPP  (intracellular)
   Genes: SSUA7_1660 or SSUA7_1661 or SSUA7_1706 or SSUA7_1707 or SSUA7_1658 or SSUA7_1659
   KEGG R00014

8. pyruvate:ferredoxin 2-oxidoreductase (CoA-acetylating), EC 1.2.7.-, 1.2.7.1
   H(+) + CO(2) + reduced ferredoxin + acetyl-CoA(4-) <-> CoA + oxidized ferredoxin + pyruvate  (intracellular)
   Genes: SSUA7_0190 or SSUA7_0663 or SSUA7_1658 or SSUA7_1659 or SSUA7_1660 or SSUA7_1661
   KEGG R01196

9. ATP:oxaloacetate carboxy-lyase (transphosphorylating;phosphoenolpyruvate-forming), EC 4.1.1.49
   CO(2) + ADP + phosphoenolpyruvate <-> ATP + oxaloacetate  (intracellular)
   Genes: SSUA7_0483
   KEGG R00341

10. acetyl-CoA:oxaloacetate C-acetyltransferase (thioester-hydrolysing), EC 2.3.3.1, 2.3.3.3, 4.1.3.7
   H2O + acetyl-CoA(4-) + oxaloacetate <-> H(+) + CoA + citrate  (intracellular)
   Genes: SSUA7_1055
   KEGG R00351

11. citrate hydro-lyase (cis-aconitate-forming), EC 4.2.1.3, 4.2.1.4
   H2O + cis-aconitate(3-) <-> citrate  (intracellular)
   Genes: SSUA7_1056
   KEGG R01325

12. acetyl-CoA:oxaloacetate C-acetyltransferase [(pro-S)-carboxymethyl-forming, ADP-phosphorylating], EC 2.3.3.8, 4.1.3.6
   CoA + citrate + ATP <-> acetyl-CoA(4-) + oxaloacetate + ADP + phosphate  (intracellular)
   Genes: SSUA7_1055
   KEGG R00352

13. acetyl-CoA:enzyme N6-(dihydrolipoyl)lysine S-acetyltransferase, EC 2.3.1.12
   dihydrolipoylprotein + acetyl-CoA(4-) <-> CoA + [Dihydrolipoyllysine-residue acetyltransferase] S-acetyldihydrolipoyllysine  (intracellular)
   Genes: SSUA7_1659 or SSUA7_1658 or SSUA7_1660 or SSUA7_1661
   KEGG R02569

14. GTP:oxaloacetate carboxy-lyase (adding GTP;phosphoenolpyruvate-forming), EC 4.1.1.32
   H(+) + oxaloacetate + GTP <-> CO(2) + GDP(2-) + phosphoenolpyruvate  (intracellular)
   Genes: SSUA7_0483
   KEGG R00431

15. ITP:oxaloacetate carboxy-lyase (adding ITP; phosphoenolpyruvate-forming), EC 4.1.1.32, 4.1.1.49
   H(+) + CO(2) + phosphoenolpyruvate + IDP <-> ITP(3-) + oxaloacetate  (intracellular)
   Genes: SSUA7_0483
   KEGG R00726

16. enzyme N6-(dihydrolipoyl)lysine:NAD+ oxidoreductase, EC 1.8.1.4
   H(+) + NADH(2-) + Enzyme N6-(lipoyl)lysine <-> dihydrolipoylprotein + NAD(+)  (intracellular)
   Genes: SSUA7_1658 or SSUA7_1659 or SSUA7_1660 or SSUA7_1661
   KEGG R07618

17. succinyl-CoA:enzyme N6-(dihydrolipoyl)lysine S-succinyltransferase, EC 2.3.1.61
   dihydrolipoylprotein + succinyl-CoA(5-) <-> CoA + [Dihydrolipoyllysine-residue succinyltransferase] S-succinyldihydrolipoyllysine  (intracellular)
   Genes: SSUA7_1658
   KEGG R02570

18. Isocitrate:NADP+ oxidoreductase, EC 1.1.1.42
   H(+) + oxalatosuccinate(3-) + NADPH <-> NADP(+) + isocitrate(3-)  (intracellular)
   Genes: SSUA7_1054
   KEGG R01899

19. isocitrate hydro-lyase (cis-aconitate-forming), EC 4.2.1.3
   H2O + cis-aconitate(3-) <-> isocitrate(3-)  (intracellular)
   Genes: SSUA7_1056
   KEGG R01900

20. Succinate:ubiquinone oxidoreductase, EC 1.3.5.1
   succinate(2-) + Ubiquinone <-> Ubiquinol + fumarate(2-)  (intracellular)
   Genes: SSUA7_1961
   KEGG R02164

Subsystem: Citrate cycle (TCA cycle)